ModelinRefCondition_dgdg181_9_c (bgoli/cbmpy-dev): Alternate Carbon Metabolism
Organism: an organism or community that the file does not name
19 reactions.
The model file names no subsystems; reactions are grouped by the subsystem or pathway that their identifiers have in BiGG, VMH, KEGG or MetaCyc, so a group may be only a fragment of its pathway.

- alpha-D-Galactose 1-phosphate + UDPglucose <=> UDPgalactose + D-Glucose 1-phosphate in the cytosol. UDPglucose--hexose-1-phosphate uridylyltransferase (EC 2.7.7.12), no gene assigned.
- D-Glucose 1-phosphate <=> D-Glucose 6-phosphate in the cytosol. phosphoglucomutase (EC 5.4.2.2, 5.4.2.5, 5.4.2.8), no gene assigned.
- UDPglucose <=> UDPgalactose in the cytosol. UDPglucose 4-epimerase (EC 5.1.3.2), no gene assigned.
- H+ + Nicotinamide adenine dinucleotide - reduced + L-Lactaldehyde <=> Nicotinamide adenine dinucleotide + (S)-Propane-1,2-diol in the cytosol. lacaldehyde reductase (S-propane-1,2-diol forming) (EC 1.1.1.77), no gene assigned.
- ATP + D-Fructose => ADP + H+ + D-Fructose 6-phosphate in the cytosol. D-fructokinase // D-fructose(D-mannose)kinase // fructokinase // fructokinase (phosphorylating) (EC 2.7.1.1, 2.7.1.4), no gene assigned.
- D-Mannose 6-phosphate <=> D-Fructose 6-phosphate in the cytosol. mannose-6-phosphate isomerase (EC 5.3.1.8), no gene assigned.
- alpha-D-Ribose 1-phosphate <=> alpha-D-Ribose 5-phosphate in the cytosol. phosphopentomutase (EC 5.4.2, 5.4.2.2, 5.4.2.7), no gene assigned.
- H2O + 2-Phosphoglycolate => Phosphate + Glycolate in the cytosol. Phosphoglycolate phosphatase (EC 3.1.3.18), no gene assigned.
- D-Mannose 1-phosphate <=> D-Mannose 6-phosphate in the cytosol. phosphomannomutase (EC 5.4.2.8), no gene assigned.
- ATP + Deoxyribose => ADP + H+ + 2-Deoxy-D-ribose 5-phosphate in the cytosol. Deoxyribokinase (EC 2.7.1.15), no gene assigned.
- 2-Deoxy-D-ribose 5-phosphate => Acetaldehyde + Glyceraldehyde 3-phosphate in the cytosol. deoxyribose-phosphate aldolase (EC 4.1.2.4), no gene assigned.
- H+ + Nicotinamide adenine dinucleotide - reduced + D-Glyceraldehyde <=> Nicotinamide adenine dinucleotide + Glycerol in the cytosol. alcohol dehydrogenase (glycerol) (EC 1.1.1.21, 1.1.1.72), no gene assigned.
- Nicotinamide adenine dinucleotide + Glycerol => H+ + Nicotinamide adenine dinucleotide - reduced + Dihydroxyacetone in the cytosol. Glycerol dehydrogenase (EC 1.1.1.6), no gene assigned.
- ATP + Glycerol => ADP + H+ + Glycerol 3-phosphate in the cytosol. glycerol kinase (EC 2.7.1.30), no gene assigned.
- Nicotinamide adenine dinucleotide + Glycerol 3-phosphate <=> H+ + Nicotinamide adenine dinucleotide - reduced + Dihydroxyacetone phosphate in the cytosol. glycerol-3-phosphate dehydrogenase (NAD) (EC 1.1.1.94), no gene assigned.
- ATP + D-Tagatose 6-phosphate => ADP + H+ + D-Tagatose 1,6-biphosphate in the cytosol. Phosphofructokinase (2) (EC 2.7.1.11, 2.7.1.144, 2.7.1.56), no gene assigned.
- H2O + Cytidine => Cytosine + D-Ribose in the cytosol. Cytidine hydrolase (EC 3.2.2.3, 3.2.2.8), no gene assigned.
- ATP + D-Ribose => ADP + H+ + alpha-D-Ribose 5-phosphate in the cytosol. ribokinase (EC 2.7.1.15), no gene assigned.
- H+ + Nicotinamide adenine dinucleotide - reduced + 2-Hydroxy-3-oxopropanoate <=> Nicotinamide adenine dinucleotide + (R)-Glycerate in the cytosol. tartronate semialdehyde reductase (EC 1.1.1, 1.1.1.60), no gene assigned.